570508.6 (emmamglass/Bacterial_Pathogens_GENRE_Database): Aminoacyl-tRNA biosynthesis
Organism: Helicobacter pylori P12
19 reactions and 25 genes.
The model file names no subsystems; reactions are grouped by the subsystem or pathway that their identifiers have in BiGG, VMH, KEGG or MetaCyc, so a group may be only a fragment of its pathway.
Identifiers like hpp:HPP12_0238 are KEGG genes, often of other species, which seem to stand in for this genome's matching genes.

- tRNA(Pro) + L-Proline + ATP <=> L-Prolyl-tRNA(Pro) + PPi + AMP + 2 H+ in the cytosol. L-Proline:tRNA(Pro) ligase (AMP-forming) (EC 6.1.1.15), encoded by hpp:HPP12_0238.
- tRNA(Gly) + ATP + Glycine <=> Glycyl-tRNA(Gly) + PPi + AMP + H+ in the cytosol. Glycine:tRNA(Gly) ligase (AMP-forming) (EC 6.1.1.14), encoded by hpp:HPP12_0968 or hpp:HPP12_0956.
- L-Isoleucine + tRNA(Ile) + ATP <=> L-Isoleucyl-tRNA(Ile) + PPi + AMP + H+ in the cytosol. Isoleucyl-tRNA synthetase (EC 6.1.1.5), encoded by hpp:HPP12_1395 or gxl:H845_2502.
- tRNA(Ala) + ATP + L-Alanine <=> L-Alanyl-tRNA + PPi + AMP + H+ in the cytosol. Alanine---Trna Ligase (EC 6.1.1.7), encoded by hpp:HPP12_1207.
- tRNA(Cys) + L-Cysteine + ATP <=> L-Cysteinyl-tRNA(Cys) + PPi + AMP + H+ in the cytosol. L-Cysteine:tRNA(Cys) ligase (AMP-forming) (EC 6.1.1.16), encoded by hpp:HPP12_0883.
- tRNA(Lys) + ATP + L-Lysine <=> L-Lysyl-tRNA + PPi + AMP in the cytosol. L-Lysine:tRNALys ligase (AMP-forming) (EC 6.1.1.6), encoded by hpp:HPP12_0182 or ahk:NCTC10172_01115.
- L-Tryptophan + tRNA(Trp) + ATP <=> L-Tryptophanyl-tRNA(Trp) + PPi + AMP + H+ in the cytosol. L-Tryptophan -tRNA(Trp) ligase (AMP-forming) (EC 6.1.1.2), encoded by hpp:HPP12_1219.
- L-Tyrosine + tRNA(Tyr) + ATP <=> L-Tyrosyl-tRNA(Tyr) + PPi + AMP + H+ in the cytosol. L-Tyrosine:tRNA(Tyr) ligase (AMP-forming) (EC 6.1.1.1), encoded by mbc:MYB_02065 or hpp:HPP12_0783.
- tRNA(Ser) + ATP + L-Serine <=> L-Seryl-tRNA(Ser) + PPi + AMP + 2 H+ in the cytosol. L-Serine:tRNA(Ser) ligase (AMP-forming) (EC 6.1.1.11), encoded by hpp:HPP12_1458.
- tRNA(Arg) + ATP + L-Arginine <=> L-Arginyl-tRNA + PPi + AMP + H+ in the cytosol. Arginyl-tRNA synthetase (EC 6.1.1.19), encoded by hpp:HPP12_0316.
- L-Histidine + tRNA(His) + ATP <=> L-Histidyl-tRNA(His) + PPi + AMP + H+ in the cytosol. Histidyl-tRNA synthetase (EC 6.1.1.21), encoded by hpp:HPP12_1156.
- L-Leucine + tRNA(Leu) + ATP <=> L-Leucyl-tRNA + PPi + AMP + H+ in the cytosol. L-Leucine:tRNA(Leu) ligase (AMP-forming) (EC 6.1.1.4), encoded by hpp:HPP12_1537.
- tRNA(Asp) + ATP + L-Aspartate <=> L-Aspartyl-tRNA(Asp) + PPi + AMP + H+ in the cytosol. Aspartyl-tRNA synthetase (EC 6.1.1.12, 6.1.1.23), encoded by hpp:HPP12_0626.
- tRNA(Thr) + ATP + L-Threonine <=> L-Threonyl-tRNA(Thr) + PPi + AMP + 2 H+ in the cytosol. L-Threonine:tRNA(Thr) ligase (AMP-forming) (EC 6.1.1.3), encoded by hpp:HPP12_0123.
- tRNA(Phe) + ATP + L-Phenylalanine <=> L-Phenylalanyl-tRNA(Phe) + PPi + AMP + H+ in the cytosol. L-Phenylalanine:tRNA(Ala) ligase (AMP-forming) (EC 6.1.1.20), encoded by hpp:HPP12_1018 or hpp:HPP12_1017.
- tRNA(Val) + ATP + L-Valine <=> L-Valyl-tRNA(Val) + PPi + AMP + H+ in the cytosol. L-Valine:tRNAVal ligase (AMP-forming) (EC 6.1.1.9), encoded by hpp:HPP12_1119.
- tRNA(Met) + ATP + L-Methionine <=> PPi + AMP + H+ + L-Methionyl-tRNA in the cytosol. L-Methionine:tRNAMet ligase (AMP-forming) (EC 6.1.1.10), encoded by hpp:HPP12_1007.
- Glu-tRNA(Gln) + H2O + ATP + L-Glutamine <=> Gln-tRNA(Gln) + ADP + Phosphate + L-Glutamate + H+ in the cytosol. Glu-Trna(Gln):L-Glutamine Amido-Ligase(Adp-Forming) (EC 6.3.5.7), encoded by hpp:HPP12_0671 or hpp:HPP12_0837 or hpp:HPP12_0971.
- Asn-tRNA(Asn) + ADP + Phosphate + L-Glutamate + 2 H+ <=> Asp-tRNA(Asn) + H2O + ATP + L-Glutamine in the cytosol. Asp-tRNA(Asn):L-glutamine amido-ligase (ADP-forming) (EC 6.3.5.6), encoded by hpp:HPP12_0671 or hpp:HPP12_0837 or hpp:HPP12_0971.

Genes: hpp:HPP12_0238, hpp:HPP12_0968, hpp:HPP12_0956, hpp:HPP12_0671, hpp:HPP12_0837, hpp:HPP12_0971, hpp:HPP12_1395, gxl:H845_2502, hpp:HPP12_1207, hpp:HPP12_0883, hpp:HPP12_0182, ahk:NCTC10172_01115, hpp:HPP12_1219, mbc:MYB_02065, hpp:HPP12_0783, hpp:HPP12_1458, hpp:HPP12_0316, hpp:HPP12_1156, hpp:HPP12_1537, hpp:HPP12_0626, hpp:HPP12_0123, hpp:HPP12_1018, hpp:HPP12_1017, hpp:HPP12_1119, hpp:HPP12_1007